One subsystem of AGORA2 Enterococcus faecium HF50105, a genome-scale metabolic model of Enterococcus faecium HF50105, version 2.01: 5 reactions and 6 genes.

reaction | equation | compartment | EC | gene rule | PMID
Alanyl Aminopeptidase (Cys-Gly) | L-cysteinylglycine + Water -> L-cysteine + Glycine | cytosol | 3.4.11.1, 3.4.11.2, 3.4.11.23, 3.4.13.-, 3.4.13.18 | SQY_RS11140 or SQY_RS11375 or SQY_RS06685 | -
Gamma-Glutamylcysteine Synthetase | ATP + L-cysteine + L-glutamate -> ADP + gamma-L-Glutamyl-L-cysteine + proton + hydrogenphosphate | cytosol | 6.3.2.2 | SQY_RS03825 | -
Glutathione Synthetase | ATP + gamma-L-Glutamyl-L-cysteine + Glycine -> ADP + Reduced glutathione + proton + hydrogenphosphate | cytosol | 6.3.2.3 | SQY_RS03825 | -
Glutathione Peroxidase | 2 Reduced glutathione + Hydrogen peroxide -> Oxidized glutathione + 2 Water | cytosol | 1.11.1.9 | SQY_RS14200 | -
glutathione disulfide reductase | 2 Reduced glutathione + Nicotinamide adenine dinucleotide phosphate <-> Oxidized glutathione + proton + Nicotinamide adenine dinucleotide phosphate - reduced | cytosol | 1.8.1.7 | SQY_RS15730 | -

Subsystem: Glutathione metabolism